One subsystem of Arnold2014_fum2_Cntl_Loopless_tpt1 (HAHerrmann/FluxSamplingCol0Fum2), a genome-scale metabolic model of Arabidopsis thaliana: 4 reactions and 6 genes.

1. F6P transketolase, EC 2.2.1.1
   Fructose 6-phosphate + Glyceraldehyde 3-phosphate <-> Erythrose 4-phosphate + Xylulose 5-phosphate  (chloroplast)
   Genes: 2*(AT3G60750 or AT2G45290)

2. S7P transketolase, EC 2.2.1.1
   Sedoheptulose 7-phosphate + Glyceraldehyde 3-phosphate <-> Xylulose 5-phosphate + Ribose 5-phosphate  (chloroplast)
   Genes: 2*(AT3G60750 or AT2G45290)

3. R5P isomerase, EC 5.3.1.6
   Ribose 5-phosphate <-> Ribulose 5-phosphate  (chloroplast)
   Genes: 2*(EMB3119)

4. Ru5P epimerase, EC 5.1.3.1
   Xylulose 5-phosphate <-> Ribulose 5-phosphate  (chloroplast)
   Genes: 8*(RPE)

Subsystem: Calvin-Benson cycle, pentose phosphate pathway